Carbon fixation in photosynthetic organisms in Legionella pneumophila (strain Corby)
Subsystem of Path2Models BMID000000140299, a genome-scale metabolic model of Legionella pneumophila (strain Corby). It holds 19 reactions and 15 genes.
The model assigns no subsystems; reactions are grouped by the KEGG pathway of their KEGG reaction, so a group may be only a fragment of its pathway. Arrows are two-way because the pipeline did not curate directions.

1. D-fructose-1,6-bisphosphate D-glyceraldehyde-3-phosphate-lyase (glycerone-phosphate-forming), EC 4.1.2.13
   D-fructofuranose 1,6-bisphosphate(4-) <=> D-glyceraldehyde 3-phosphate + glycerone phosphate  (intracellular)
   Genes: LPC_2874

2. D-glyceraldehyde-3-phosphate:NAD+ oxidoreductase (phosphorylating), EC 1.2.1.12, 1.2.1.13, 1.2.1.59
   H(+) + NADH(2-) + 3-phosphonato-D-glyceroyl phosphate(4-) <=> D-glyceraldehyde 3-phosphate + NAD(+) + phosphate  (intracellular)
   Genes: LPC_0159

3. D-glyceraldehyde-3-phosphate aldose-ketose-isomerase, EC 5.3.1.1
   glycerone phosphate <=> D-glyceraldehyde 3-phosphate  (intracellular)
   Genes: LPC_3078

4. Sedoheptulose-7-phosphate:D-glyceraldehyde-3-phosphate glycolaldehyde transferase, EC 2.2.1.1
   sedoheptulose 7-phosphate(2-) + D-glyceraldehyde 3-phosphate <=> D-xylulose 5-phosphate(2-) + D-ribose 5-phosphate  (intracellular)
   Genes: LPC_0160

5. D-ribose-5-phosphate aldose-ketose-isomerase, EC 5.3.1.20, 5.3.1.6
   D-ribulose 5-phosphate(2-) <=> D-ribose 5-phosphate  (intracellular)
   Genes: LPC_0113

6. D-Ribulose-5-phosphate 3-epimerase, EC 5.1.3.1
   D-xylulose 5-phosphate(2-) <=> D-ribulose 5-phosphate(2-)  (intracellular)
   Genes: LPC_2628

7. D-Fructose 6-phosphate:D-glyceraldehyde-3-phosphate glycolaldehyde transferase, EC 2.2.1.1
   D-xylulose 5-phosphate(2-) + D-erythrose 4-phosphate(2-) <=> D-glyceraldehyde 3-phosphate + beta-D-fructofuranose 6-phosphate(2-)  (intracellular)
   Genes: LPC_0160

8. D-glyceraldehyde-3-phosphate:NADP+ oxidoreductase (phosphorylating), EC 1.2.1.13, 1.2.1.59
   H(+) + 3-phosphonato-D-glyceroyl phosphate(4-) + NADPH <=> NADP(+) + D-glyceraldehyde 3-phosphate + phosphate  (intracellular)
   Genes: LPC_0159

9. (S)-Malate:NADP+ oxidoreductase(oxaloacetate-decarboxylating), EC 1.1.1.38, 1.1.1.39, 1.1.1.40, 4.1.1.3
   CO(2) + pyruvate + NADPH <=> NADP(+) + (S)-malate  (intracellular)
   Genes: LPC_2643

10. (S)-malate:NAD+ oxidoreductase, EC 1.1.1.299, 1.1.1.37, 1.1.1.38
   H(+) + NADH(2-) + oxaloacetate <=> NAD(+) + (S)-malate  (intracellular)
   Genes: LPC_1821

11. (S)-malate:NAD+ oxidoreductase (decarboxylating), EC 1.1.1.38, 1.1.1.39, 1.1.1.40, 4.1.1.3
   NAD(+) + (S)-malate <=> NADH(2-) + CO(2) + pyruvate  (intracellular)
   Genes: LPC_0705 or LPC_3286 or LPC_2643

12. phosphate:oxaloacetate carboxy-lyase (adding phosphate;phosphoenolpyruvate-forming), EC 4.1.1.31
   H(+) + oxaloacetate + phosphate <=> CO(2) + H2O + phosphoenolpyruvate  (intracellular)
   Genes: LPC_1033

13. ATP:oxaloacetate carboxy-lyase (transphosphorylating;phosphoenolpyruvate-forming), EC 4.1.1.49
   CO(2) + ADP + phosphoenolpyruvate <=> ATP + oxaloacetate  (intracellular)
   Genes: LPC_1033

14. L-Aspartate:2-oxoglutarate aminotransferase, EC 2.6.1.1
   oxaloacetate + L-glutamate <=> 2-oxoglutarate + L-aspartate(1-)  (intracellular)
   Genes: LPC_0093

15. L-Alanine:2-oxoglutarate aminotransferase, EC 2.6.1.2
   pyruvate + L-glutamate <=> 2-oxoglutarate + L-alanine zwitterion  (intracellular)
   Genes: LPC_2367 or LPC_0093

16. (S)-malate:NADP+ oxidoreductase, EC 1.1.1.299, 1.1.1.82
   H(+) + oxaloacetate + NADPH <=> NADP(+) + (S)-malate  (intracellular)
   Genes: LPC_1821

17. D-Fructose-1,6-bisphosphate 1-phosphohydrolase, EC 3.1.3.11
   H2O + D-fructofuranose 1,6-bisphosphate(4-) <=> beta-D-fructofuranose 6-phosphate(2-) + phosphate  (intracellular)
   Genes: LPC_1367

18. Sedoheptulose 1,7-bisphosphate D-glyceraldehyde-3-phosphate-lyase, EC 4.1.2.-, 4.1.2.13
   D-erythrose 4-phosphate(2-) + glycerone phosphate <=> sedoheptulose 1,7-bisphosphate(4-)  (intracellular)
   Genes: LPC_2874

19. ATP:3-phospho-D-glycerate 1-phosphotransferase, EC 2.7.2.3
   3-phosphonato-D-glyceroyl phosphate(4-) + ADP <=> 3-phospho-D-glycerate + ATP  (intracellular)
   Genes: LPC_0158